Biosynthesis of various plant secondary metabolites - Candidate division SR1 bacterium Aalborg_AAW-1
KEGG pathway srg00999
Organism: Candidate division SR1 bacterium Aalborg_AAW-1 (Prokaryotes > Bacteria > Bacteria incertae sedis > unclassified Absconditabacteria)
The steps and any description are KEGG's general ones. This genome's genes are matched to them by orthology.
Only part of this genome's gene assignments is listed here.
Class: Metabolism > Biosynthesis of other secondary metabolites

Reactions:
* L-Methionine => S-Adenosyl-L-methionine. Orthophosphate + Diphosphate + S-Adenosyl-L-methionine <=> ATP + L-Methionine + H2O (R00177, EC 2.5.1.6). Catalysed by S-adenosylmethionine synthetase: metK (XF24_00033).
